pcSecPichia (edkerk/pcSecYeastSpecies): Reactions with no subsystem (part 26 of 128)
Organism: Komagataella phaffii GS115
18061 reactions and 849 genes.

4357. PAS_chr1-1_0393_COPII_TransM_ERGL1B_sec_Sec12p_Sar1p_Shl23p_Lst1p_Bet1p_Bos1p_complex Pre budding complex forming for soluble proteins (PAS_chr1-1_0393_COPII_TransM_ERGL1B_sec_Sec12p_Sar1p_Shl23p_Lst1p_Bet1p_Bos1p_complex)
   H2O + GTP + PAS_chr1-1_0393 → Phosphate + H+ + GDP + PAS_chr1-1_0393_COP_coated  (endoplasmic reticulum)

4358. PAS_chr1-1_0393 Mature (PAS_chr1-1_0393_Mature)
   PAS_chr1-1_0393 → PAS_chr1-1_0393_mature  (Golgi)

4359. PAS_chr1-1_0395_degradation_misfolding_c
   PAS_chr1-1_0395_misfolding → PAS_chr1-1_0395_subunit  (cytoplasm)

4360. r_PAS_chr1-1_0395_subunit_degradation
   826 H2O + 826 ATP + PAS_chr1-1_0395_subunit → 826 H+ + 826 Phosphate + 14 L-Glutamine + 44 L-Glutamate + 826 ADP + 12 L-Methionine + 58 L-Serine + 17 L-Alanine + 50 L-Aspartate + 37 Glycine + 43 L-Asparagine + 17 L-Arginine + 16 L-Tryptophan + 32 L-Phenylalanine + 31 L-Lysine + 19 L-Tyrosine + 37 L-Threonine + L-Cysteine + 58 L-Leucine + 18 L-Histidine + 42 L-Valine + 41 L-Proline + 50 L-Isoleucine  (cytoplasm)

4361. PAS chr1-1 0395 M8 GLNG Golgi N linked glycosylation I sec Och1p complex (PAS_chr1-1_0395_GLNG_Golgi_N_linked_glycosylation_I_sec_Och1p_complex)
   GDP-D-mannose + PAS_chr1-1_0395_M8 → GDP + PAS_chr1-1_0395_M8_GNG_G1  (Golgi)

4362. PAS chr1-1 0395 M8 GLNG Golgi N linked glycosylation II sec MPOLI complex (PAS_chr1-1_0395_GLNG_Golgi_N_linked_glycosylation_II_sec_MPOLI_complex)
   1.8 GDP-D-mannose + PAS_chr1-1_0395_M8_GNG_G1 → 1.8 GDP + PAS_chr1-1_0395_M8_GNG_G2  (Golgi)

4363. PAS chr1-1 0395 M8 GLNG Golgi N linked glycosylation III sec MPoLII complex (PAS_chr1-1_0395_GLNG_Golgi_N_linked_glycosylation_III_sec_MPoLII_complex)
   6 GDP-D-mannose + PAS_chr1-1_0395_M8_GNG_G2 → 6 GDP + PAS_chr1-1_0395_M8_GNG_G3  (Golgi)

4364. PAS chr1-1 0395 M8 GLNG Golgi N linked glycosylation II sec Mnn2pA complex (PAS_chr1-1_0395_GLNG_Golgi_N_linked_glycosylation_II_sec_Mnn2pA_complex)
   0.2 GDP-D-mannose + PAS_chr1-1_0395_M8_GNG_G3 → 0.2 GDP + PAS_chr1-1_0395_M8_GNG_G4  (Golgi)

4365. PAS_chr1-1_0395_M8_GNG_G4 Mature (PAS_chr1-1_0395_Mature)
   PAS_chr1-1_0395_M8_GNG_G4 → PAS_chr1-1_0395_M8_GNG_G4_mature  (Golgi)

4366. PAS chr1-1 0395 M8 GLNG Golgi N linked glycosylation II sec Mnn2pB complex (PAS_chr1-1_0395_GLNG_Golgi_N_linked_glycosylation_II_sec_Mnn2pB_complex)
   0.2 GDP-D-mannose + PAS_chr1-1_0395_M8_GNG_G3 → 0.2 GDP + PAS_chr1-1_0395_M8_GNG_G4  (Golgi)

4367. PAS chr1-1 0395 M8 GLNG Golgi N linked glycosylation II sec Mnn2pC complex (PAS_chr1-1_0395_GLNG_Golgi_N_linked_glycosylation_II_sec_Mnn2pC_complex)
   0.2 GDP-D-mannose + PAS_chr1-1_0395_M8_GNG_G3 → 0.2 GDP + PAS_chr1-1_0395_M8_GNG_G4  (Golgi)

4368. PAS chr1-1 0401 ERAD misfold sec Kar2p complex (PAS_chr1-1_0401_misfold_ERAD_sec_Kar2p_complex)
   7 ATP + 7 H2O + PAS_chr1-1_0401 → 7 ADP + 7 Phosphate + 7 H+ + PAS_chr1-1_0401_misf  (endoplasmic reticulum)

4369. PAS_chr1-1_0401_ERAD2B
   PAS_chr1-1_0401_misf → PAS_chr1-1_0401_misf_G1  (endoplasmic reticulum)

4370. PAS_chr1-1_0401_ER no real function3 (PAS_chr1-1_0401_ERAD3B)
   PAS_chr1-1_0401_misf_G1 → PAS_chr1-1_0401_misf_G2  (endoplasmic reticulum)

4371. PAS_chr1-1_0401_ER no real function4 (PAS_chr1-1_0401_ERAD4B)
   PAS_chr1-1_0401_misf_G2 → PAS_chr1-1_0401_misf_G3  (endoplasmic reticulum)

4372. PAS chr1-1 0401 GPImisfoldII (PAS_chr1-1_0401_ERAD5B)
   PAS_chr1-1_0401_misf_G3 → PAS_chr1-1_0401_misf_G4  (endoplasmic reticulum)

4373. PAS_chr1-1_0401_Survaliancecplx formation of misfoled protein_Yos9p_Hrd3p_Hrd1p_Usa1p_Der1p (PAS_chr1-1_0401_ERADL_sec_Ubc6p_Ubc7p_Yos9p_Hrd1p_Hrd3p_Der1p_Usa1p_complex)
   PAS_chr1-1_0401_misf_G4 → PAS_chr1-1_0401_misf_G5  (endoplasmic reticulum)

4374. PAS_chr1-1_0401_cycle_accumulation
   PAS_chr1-1_0401_misf → PAS_chr1-1_0401_misf2  (endoplasmic reticulum)

4375. PAS chr1-1 0401 cycle accumulation sec acc kar2p complex (PAS_chr1-1_0401_cycle_accumulation_sec_acc_Kar2p_complex)
   70 ATP + 70 H2O + PAS_chr1-1_0401_misf2 → 70 ADP + 70 Phosphate + 70 H+ + PAS_chr1-1_0401_misfolding_acc  (endoplasmic reticulum)

4376. PAS chr1-1 0401 ERAD sec Dsk2p Rad23p Uba1p complex (PAS_chr1-1_0401_ERAD7C_sec_Dsk2p_Rad23p_Uba1p_complex)
   PAS_chr1-1_0401_misf_G6 → PAS_chr1-1_0401_misfolding  (cytoplasm)

4377. PAS_chr1-1_0401_degradation_misfolding_c
   PAS_chr1-1_0401_misfolding → PAS_chr1-1_0401_subunit  (cytoplasm)

4378. r_PAS_chr1-1_0401_subunit_degradation
   357 H2O + 357 ATP + PAS_chr1-1_0401_subunit → 357 H+ + 357 Phosphate + 6 L-Glutamine + 7 L-Glutamate + 357 ADP + 12 L-Methionine + 13 L-Serine + 23 L-Alanine + 12 L-Aspartate + 23 Glycine + 7 L-Asparagine + 15 L-Arginine + 6 L-Tryptophan + 22 L-Phenylalanine + 17 L-Lysine + 13 L-Tyrosine + 19 L-Threonine + 4 L-Cysteine + 27 L-Leucine + 4 L-Histidine + 18 L-Valine + 15 L-Proline + 13 L-Isoleucine  (cytoplasm)

4379. PAS_chr1-1_0401_COPII_TransM_ERGL1B_sec_Sec12p_Sar1p_Sec23p_Sec24p_Bet1p_Bos1p_complex Pre budding complex forming for soluble proteins (PAS_chr1-1_0401_COPII_TransM_ERGL1B_sec_Sec12p_Sar1p_Sec23p_Sec24p_Bet1p_Bos1p_complex)
   H2O + GTP + PAS_chr1-1_0401 → Phosphate + H+ + GDP + PAS_chr1-1_0401_COP_coated  (endoplasmic reticulum)

4380. PAS_chr1-1_0401_COPII_TransM_ERGL1B_sec_Sec12p_Sar1p_Shl23p_Lst1p_Bet1p_Bos1p_complex Pre budding complex forming for soluble proteins (PAS_chr1-1_0401_COPII_TransM_ERGL1B_sec_Sec12p_Sar1p_Shl23p_Lst1p_Bet1p_Bos1p_complex)
   H2O + GTP + PAS_chr1-1_0401 → Phosphate + H+ + GDP + PAS_chr1-1_0401_COP_coated  (endoplasmic reticulum)

4381. PAS_chr1-1_0401 Mature (PAS_chr1-1_0401_Mature)
   PAS_chr1-1_0401 → PAS_chr1-1_0401_mature  (Golgi)

4382. PAS chr1-1 0411 ERAD misfold sec Kar2p complex (PAS_chr1-1_0411_misfold_ERAD_sec_Kar2p_complex)
   11 ATP + 11 H2O + PAS_chr1-1_0411 → 11 ADP + 11 Phosphate + 11 H+ + PAS_chr1-1_0411_misf  (endoplasmic reticulum)

4383. PAS_chr1-1_0411_ERAD2B
   PAS_chr1-1_0411_misf → PAS_chr1-1_0411_misf_G1  (endoplasmic reticulum)

4384. PAS_chr1-1_0411_ER no real function3 (PAS_chr1-1_0411_ERAD3B)
   PAS_chr1-1_0411_misf_G1 → PAS_chr1-1_0411_misf_G2  (endoplasmic reticulum)

4385. PAS_chr1-1_0411_ER no real function4 (PAS_chr1-1_0411_ERAD4B)
   PAS_chr1-1_0411_misf_G2 → PAS_chr1-1_0411_misf_G3  (endoplasmic reticulum)

4386. PAS chr1-1 0411 GPImisfoldII (PAS_chr1-1_0411_ERAD5B)
   PAS_chr1-1_0411_misf_G3 → PAS_chr1-1_0411_misf_G4  (endoplasmic reticulum)

4387. PAS chr1-1 0411 sec Ubc6p Ubc7p Hrd1p Hrd3p Der1p complex (PAS_chr1-1_0411_ERADM_sec_Ubc6p_Ubc7p_Hrd1p_Hrd3p_Der1p_complex)
   PAS_chr1-1_0411_misf_G4 → PAS_chr1-1_0411_misf_G5  (endoplasmic reticulum)

4388. PAS_chr1-1_0411_ERADM2_sec_Ubc6p_Ubc7p_Doa10p_complex
   PAS_chr1-1_0411_misf_G4 → PAS_chr1-1_0411_misf_G5  (endoplasmic reticulum)

4389. PAS_chr1-1_0411_cycle_accumulation
   PAS_chr1-1_0411_misf → PAS_chr1-1_0411_misf2  (endoplasmic reticulum)

4390. PAS chr1-1 0411 cycle accumulation sec acc kar2p complex (PAS_chr1-1_0411_cycle_accumulation_sec_acc_Kar2p_complex)
   110 ATP + 110 H2O + PAS_chr1-1_0411_misf2 → 110 ADP + 110 Phosphate + 110 H+ + PAS_chr1-1_0411_misfolding_acc  (endoplasmic reticulum)

4391. PAS chr1-1 0411 ERAD sec Dsk2p Rad23p Uba1p complex (PAS_chr1-1_0411_ERAD7C_sec_Dsk2p_Rad23p_Uba1p_complex)
   PAS_chr1-1_0411_misf_G6 → PAS_chr1-1_0411_misfolding  (cytoplasm)

4392. PAS_chr1-1_0411_degradation_misfolding_c
   PAS_chr1-1_0411_misfolding → PAS_chr1-1_0411_subunit  (cytoplasm)

4393. r_PAS_chr1-1_0411_subunit_degradation
   543 H2O + 543 ATP + PAS_chr1-1_0411_subunit → 543 H+ + 543 Phosphate + 13 L-Glutamine + 14 L-Glutamate + 543 ADP + 11 L-Methionine + 24 L-Serine + 12 L-Alanine + 16 L-Aspartate + 33 Glycine + 20 L-Asparagine + 16 L-Arginine + 12 L-Tryptophan + 29 L-Phenylalanine + 20 L-Lysine + 25 L-Tyrosine + 18 L-Threonine + 9 L-Cysteine + 63 L-Leucine + 7 L-Histidine + 26 L-Valine + 17 L-Proline + 34 L-Isoleucine  (cytoplasm)

4394. PAS_chr1-1_0411_COPII_TransM_ERGL1B_sec_Sec12p_Sar1p_Sec23p_Sec24p_Bet1p_Bos1p_complex Pre budding complex forming for soluble proteins (PAS_chr1-1_0411_COPII_TransM_ERGL1B_sec_Sec12p_Sar1p_Sec23p_Sec24p_Bet1p_Bos1p_complex)
   H2O + GTP + PAS_chr1-1_0411 → Phosphate + H+ + GDP + PAS_chr1-1_0411_COP_coated  (endoplasmic reticulum)

4395. PAS_chr1-1_0411_COPII_TransM_ERGL1B_sec_Sec12p_Sar1p_Shl23p_Lst1p_Bet1p_Bos1p_complex Pre budding complex forming for soluble proteins (PAS_chr1-1_0411_COPII_TransM_ERGL1B_sec_Sec12p_Sar1p_Shl23p_Lst1p_Bet1p_Bos1p_complex)
   H2O + GTP + PAS_chr1-1_0411 → Phosphate + H+ + GDP + PAS_chr1-1_0411_COP_coated  (endoplasmic reticulum)

4396. PAS_chr1-1_0411 Mature (PAS_chr1-1_0411_Mature)
   PAS_chr1-1_0411 → PAS_chr1-1_0411_mature  (Golgi)

4397. PAS_chr1-1_0418_degradation_misfolding_c
   PAS_chr1-1_0418_misfolding → PAS_chr1-1_0418_subunit  (cytoplasm)

4398. r_PAS_chr1-1_0418_subunit_degradation
   339 H2O + 339 ATP + PAS_chr1-1_0418_subunit → 339 H+ + 339 Phosphate + 6 L-Glutamine + 7 L-Glutamate + 339 ADP + 6 L-Methionine + 19 L-Serine + 24 L-Alanine + 9 L-Aspartate + 24 Glycine + 10 L-Asparagine + 4 L-Arginine + 7 L-Tryptophan + 19 L-Phenylalanine + 5 L-Lysine + 10 L-Tyrosine + 23 L-Threonine + 4 L-Cysteine + 27 L-Leucine + 3 L-Histidine + 23 L-Valine + 13 L-Proline + 19 L-Isoleucine  (cytoplasm)

4399. PAS chr1-1 0418 M8 GLNG Golgi N linked glycosylation I sec Och1p complex (PAS_chr1-1_0418_GLNG_Golgi_N_linked_glycosylation_I_sec_Och1p_complex)
   GDP-D-mannose + PAS_chr1-1_0418_M8 → GDP + PAS_chr1-1_0418_M8_GNG_G1  (Golgi)

4400. PAS chr1-1 0418 M8 GLNG Golgi N linked glycosylation II sec MPOLI complex (PAS_chr1-1_0418_GLNG_Golgi_N_linked_glycosylation_II_sec_MPOLI_complex)
   1.8 GDP-D-mannose + PAS_chr1-1_0418_M8_GNG_G1 → 1.8 GDP + PAS_chr1-1_0418_M8_GNG_G2  (Golgi)

4401. PAS chr1-1 0418 M8 GLNG Golgi N linked glycosylation III sec MPoLII complex (PAS_chr1-1_0418_GLNG_Golgi_N_linked_glycosylation_III_sec_MPoLII_complex)
   6 GDP-D-mannose + PAS_chr1-1_0418_M8_GNG_G2 → 6 GDP + PAS_chr1-1_0418_M8_GNG_G3  (Golgi)

4402. PAS chr1-1 0418 M8 GLNG Golgi N linked glycosylation II sec Mnn2pA complex (PAS_chr1-1_0418_GLNG_Golgi_N_linked_glycosylation_II_sec_Mnn2pA_complex)
   0.2 GDP-D-mannose + PAS_chr1-1_0418_M8_GNG_G3 → 0.2 GDP + PAS_chr1-1_0418_M8_GNG_G4  (Golgi)

4403. PAS_chr1-1_0418_M8_GNG_G4 Mature (PAS_chr1-1_0418_Mature)
   PAS_chr1-1_0418_M8_GNG_G4 → PAS_chr1-1_0418_M8_GNG_G4_mature  (Golgi)

4404. PAS chr1-1 0418 M8 GLNG Golgi N linked glycosylation II sec Mnn2pB complex (PAS_chr1-1_0418_GLNG_Golgi_N_linked_glycosylation_II_sec_Mnn2pB_complex)
   0.2 GDP-D-mannose + PAS_chr1-1_0418_M8_GNG_G3 → 0.2 GDP + PAS_chr1-1_0418_M8_GNG_G4  (Golgi)

4405. PAS chr1-1 0418 M8 GLNG Golgi N linked glycosylation II sec Mnn2pC complex (PAS_chr1-1_0418_GLNG_Golgi_N_linked_glycosylation_II_sec_Mnn2pC_complex)
   0.2 GDP-D-mannose + PAS_chr1-1_0418_M8_GNG_G3 → 0.2 GDP + PAS_chr1-1_0418_M8_GNG_G4  (Golgi)

4406. PAS_chr1-1_0420_degradation_misfolding_c
   PAS_chr1-1_0420_misfolding → PAS_chr1-1_0420_subunit  (cytoplasm)

4407. r_PAS_chr1-1_0420_subunit_degradation
   354 H2O + 354 ATP + PAS_chr1-1_0420_subunit → 354 H+ + 354 Phosphate + 5 L-Glutamine + 9 L-Glutamate + 354 ADP + 6 L-Methionine + 30 L-Serine + 16 L-Alanine + 16 L-Aspartate + 17 Glycine + 8 L-Asparagine + 13 L-Arginine + 3 L-Tryptophan + 27 L-Phenylalanine + 15 L-Lysine + 7 L-Tyrosine + 13 L-Threonine + 5 L-Cysteine + 38 L-Leucine + 7 L-Histidine + 12 L-Valine + 13 L-Proline + 14 L-Isoleucine  (cytoplasm)

4408. PAS chr1-1 0420 M8 GLNG Golgi N linked glycosylation I sec Och1p complex (PAS_chr1-1_0420_GLNG_Golgi_N_linked_glycosylation_I_sec_Och1p_complex)
   GDP-D-mannose + PAS_chr1-1_0420_M8 → GDP + PAS_chr1-1_0420_M8_GNG_G1  (Golgi)

4409. PAS chr1-1 0420 M8 GLNG Golgi N linked glycosylation II sec MPOLI complex (PAS_chr1-1_0420_GLNG_Golgi_N_linked_glycosylation_II_sec_MPOLI_complex)
   1.8 GDP-D-mannose + PAS_chr1-1_0420_M8_GNG_G1 → 1.8 GDP + PAS_chr1-1_0420_M8_GNG_G2  (Golgi)

4410. PAS chr1-1 0420 M8 GLNG Golgi N linked glycosylation III sec MPoLII complex (PAS_chr1-1_0420_GLNG_Golgi_N_linked_glycosylation_III_sec_MPoLII_complex)
   6 GDP-D-mannose + PAS_chr1-1_0420_M8_GNG_G2 → 6 GDP + PAS_chr1-1_0420_M8_GNG_G3  (Golgi)

4411. PAS chr1-1 0420 M8 GLNG Golgi N linked glycosylation II sec Mnn2pA complex (PAS_chr1-1_0420_GLNG_Golgi_N_linked_glycosylation_II_sec_Mnn2pA_complex)
   0.2 GDP-D-mannose + PAS_chr1-1_0420_M8_GNG_G3 → 0.2 GDP + PAS_chr1-1_0420_M8_GNG_G4  (Golgi)

4412. PAS_chr1-1_0420_M8_GNG_G4 Mature (PAS_chr1-1_0420_Mature)
   PAS_chr1-1_0420_M8_GNG_G4 → PAS_chr1-1_0420_M8_GNG_G4_mature  (Golgi)

4413. PAS chr1-1 0420 M8 GLNG Golgi N linked glycosylation II sec Mnn2pB complex (PAS_chr1-1_0420_GLNG_Golgi_N_linked_glycosylation_II_sec_Mnn2pB_complex)
   0.2 GDP-D-mannose + PAS_chr1-1_0420_M8_GNG_G3 → 0.2 GDP + PAS_chr1-1_0420_M8_GNG_G4  (Golgi)

4414. PAS chr1-1 0420 M8 GLNG Golgi N linked glycosylation II sec Mnn2pC complex (PAS_chr1-1_0420_GLNG_Golgi_N_linked_glycosylation_II_sec_Mnn2pC_complex)
   0.2 GDP-D-mannose + PAS_chr1-1_0420_M8_GNG_G3 → 0.2 GDP + PAS_chr1-1_0420_M8_GNG_G4  (Golgi)

4415. PAS_chr1-1_0428_degradation_misfolding_c
   PAS_chr1-1_0428_misfolding → PAS_chr1-1_0428_subunit  (cytoplasm)

4416. r_PAS_chr1-1_0428_subunit_degradation
   1415 H2O + 1415 ATP + PAS_chr1-1_0428_subunit → 1415 H+ + 1415 Phosphate + 34 L-Glutamine + 57 L-Glutamate + 1415 ADP + 36 L-Methionine + 80 L-Serine + 85 L-Alanine + 73 L-Aspartate + 66 Glycine + 47 L-Asparagine + 43 L-Arginine + 16 L-Tryptophan + 51 L-Phenylalanine + 62 L-Lysine + 28 L-Tyrosine + 60 L-Threonine + 18 L-Cysteine + 85 L-Leucine + 20 L-Histidine + 108 L-Valine + 47 L-Proline + 74 L-Isoleucine  (cytoplasm)

4417. PAS chr1-1 0428 M8 GLNG Golgi N linked glycosylation I sec Och1p complex (PAS_chr1-1_0428_GLNG_Golgi_N_linked_glycosylation_I_sec_Och1p_complex)
   2 GDP-D-mannose + PAS_chr1-1_0428_M8 → 2 GDP + PAS_chr1-1_0428_M8_GNG_G1  (Golgi)

4418. PAS chr1-1 0428 M8 GLNG Golgi N linked glycosylation II sec MPOLI complex (PAS_chr1-1_0428_GLNG_Golgi_N_linked_glycosylation_II_sec_MPOLI_complex)
   3.6 GDP-D-mannose + PAS_chr1-1_0428_M8_GNG_G1 → 3.6 GDP + PAS_chr1-1_0428_M8_GNG_G2  (Golgi)

4419. PAS chr1-1 0428 M8 GLNG Golgi N linked glycosylation III sec MPoLII complex (PAS_chr1-1_0428_GLNG_Golgi_N_linked_glycosylation_III_sec_MPoLII_complex)
   12 GDP-D-mannose + PAS_chr1-1_0428_M8_GNG_G2 → 12 GDP + PAS_chr1-1_0428_M8_GNG_G3  (Golgi)

4420. PAS chr1-1 0428 M8 GLNG Golgi N linked glycosylation II sec Mnn2pA complex (PAS_chr1-1_0428_GLNG_Golgi_N_linked_glycosylation_II_sec_Mnn2pA_complex)
   0.4 GDP-D-mannose + PAS_chr1-1_0428_M8_GNG_G3 → 0.4 GDP + PAS_chr1-1_0428_M8_GNG_G4  (Golgi)

4421. PAS_chr1-1_0428_M8_GNG_G4 Mature (PAS_chr1-1_0428_Mature)
   PAS_chr1-1_0428_M8_GNG_G4 → PAS_chr1-1_0428_M8_GNG_G4_mature  (Golgi)

4422. PAS chr1-1 0428 M8 GLNG Golgi N linked glycosylation II sec Mnn2pB complex (PAS_chr1-1_0428_GLNG_Golgi_N_linked_glycosylation_II_sec_Mnn2pB_complex)
   0.4 GDP-D-mannose + PAS_chr1-1_0428_M8_GNG_G3 → 0.4 GDP + PAS_chr1-1_0428_M8_GNG_G4  (Golgi)

4423. PAS chr1-1 0428 M8 GLNG Golgi N linked glycosylation II sec Mnn2pC complex (PAS_chr1-1_0428_GLNG_Golgi_N_linked_glycosylation_II_sec_Mnn2pC_complex)
   0.4 GDP-D-mannose + PAS_chr1-1_0428_M8_GNG_G3 → 0.4 GDP + PAS_chr1-1_0428_M8_GNG_G4  (Golgi)

4424. PAS_chr1-1_0432 folding into m (PAS_chr1-1_0432_folding_m)
   PAS_chr1-1_0432_peptide → PAS_chr1-1_0432_folding  (mitochondrion)

4425. PAS_chr1-1_0432 Misfolding (PAS_chr1-1_0432_misfold_m)
   PAS_chr1-1_0432_folding → PAS_chr1-1_0432_misfolding  (mitochondrion)

4426. PAS_chr1-1_0432 Misfolding (PAS_chr1-1_0432_degradation_misfolding_m)
   PAS_chr1-1_0432_misfolding → PAS_chr1-1_0432_subunit  (mitochondrion)

4427. PAS_chr1-1_0447_DSB_PDI_BIP_NEFS_complex Formation of folding complex with Kar2ATP and disulfide bond formation (PAS_chr1-1_0447_DSB_sec_BIP_NEFS_complex)
   9.175 ATP + 9.175 H2O + PAS_chr1-1_0447 → 9.175 ADP + 9.175 Phosphate + 9.175 H+ + PAS_chr1-1_0447_Kar2ATPcplx  (endoplasmic reticulum)

4428. PAS_chr1-1_0447_degradation_misfolding_c
   PAS_chr1-1_0447_misfolding → PAS_chr1-1_0447_subunit  (cytoplasm)

4429. r_PAS_chr1-1_0447_subunit_degradation
   477 H2O + 477 ATP + PAS_chr1-1_0447_subunit → 477 H+ + 477 Phosphate + 9 L-Glutamine + 27 L-Glutamate + 477 ADP + 2 L-Methionine + 21 L-Serine + 29 L-Alanine + 25 L-Aspartate + 23 Glycine + 13 L-Asparagine + 16 L-Arginine + 5 L-Tryptophan + 19 L-Phenylalanine + 26 L-Lysine + 8 L-Tyrosine + 21 L-Threonine + 3 L-Cysteine + 36 L-Leucine + 10 L-Histidine + 26 L-Valine + 26 L-Proline + 23 L-Isoleucine  (cytoplasm)

4430. PAS chr1-1 0447 DSB OG M1 M8 GLNG Golgi N linked glycosylation I sec Och1p complex (PAS_chr1-1_0447_GLNG_Golgi_N_linked_glycosylation_I_sec_Och1p_complex)
   GDP-D-mannose + PAS_chr1-1_0447_DSB_OG_M1_M8 → GDP + PAS_chr1-1_0447_DSB_OG_M1_M8_GNG_G1  (Golgi)

4431. PAS chr1-1 0447 DSB OG M1 M8 GLNG Golgi N linked glycosylation II sec MPOLI complex (PAS_chr1-1_0447_GLNG_Golgi_N_linked_glycosylation_II_sec_MPOLI_complex)
   1.8 GDP-D-mannose + PAS_chr1-1_0447_DSB_OG_M1_M8_GNG_G1 → 1.8 GDP + PAS_chr1-1_0447_DSB_OG_M1_M8_GNG_G2  (Golgi)

4432. PAS chr1-1 0447 DSB OG M1 M8 GLNG Golgi N linked glycosylation III sec MPoLII complex (PAS_chr1-1_0447_GLNG_Golgi_N_linked_glycosylation_III_sec_MPoLII_complex)
   6 GDP-D-mannose + PAS_chr1-1_0447_DSB_OG_M1_M8_GNG_G2 → 6 GDP + PAS_chr1-1_0447_DSB_OG_M1_M8_GNG_G3  (Golgi)

4433. PAS chr1-1 0447 DSB OG M1 M8 GLNG Golgi N linked glycosylation II sec Mnn2pA complex (PAS_chr1-1_0447_GLNG_Golgi_N_linked_glycosylation_II_sec_Mnn2pA_complex)
   0.2 GDP-D-mannose + PAS_chr1-1_0447_DSB_OG_M1_M8_GNG_G3 → 0.2 GDP + PAS_chr1-1_0447_DSB_OG_M1_M8_GNG_G4  (Golgi)

4434. PAS chr1-1 0447 DSB OG M1 M8 GNG G4 GLOG Golgi O linked manosylation I sec KTR complex (PAS_chr1-1_0447_GLOG_Golgi_O_linked_manosylation_I_sec_KTR_complex)
   4 GDP-D-mannose + PAS_chr1-1_0447_DSB_OG_M1_M8_GNG_G4 → 4 GDP + PAS_chr1-1_0447_DSB_OG_M1_M8_GNG_G4_GOG_G1  (Golgi)

4435. PAS_chr1-1_0447_DSB_OG_M1_M8_GNG_G4_GOG_G1 Mature (PAS_chr1-1_0447_Mature)
   PAS_chr1-1_0447_DSB_OG_M1_M8_GNG_G4_GOG_G1 → PAS_chr1-1_0447_DSB_OG_M1_M8_GNG_G4_GOG_G1_mature  (Golgi)

4436. PAS chr1-1 0447 DSB OG M1 M8 GLNG Golgi N linked glycosylation II sec Mnn2pB complex (PAS_chr1-1_0447_GLNG_Golgi_N_linked_glycosylation_II_sec_Mnn2pB_complex)
   0.2 GDP-D-mannose + PAS_chr1-1_0447_DSB_OG_M1_M8_GNG_G3 → 0.2 GDP + PAS_chr1-1_0447_DSB_OG_M1_M8_GNG_G4  (Golgi)

4437. PAS chr1-1 0447 DSB OG M1 M8 GLNG Golgi N linked glycosylation II sec Mnn2pC complex (PAS_chr1-1_0447_GLNG_Golgi_N_linked_glycosylation_II_sec_Mnn2pC_complex)
   0.2 GDP-D-mannose + PAS_chr1-1_0447_DSB_OG_M1_M8_GNG_G3 → 0.2 GDP + PAS_chr1-1_0447_DSB_OG_M1_M8_GNG_G4  (Golgi)

4438. PAS chr1-1 0459 GPI G6 ERAD sec Dsk2p Rad23p Uba1p complex (PAS_chr1-1_0459_ERAD7C_sec_Dsk2p_Rad23p_Uba1p_complex)
   PAS_chr1-1_0459_GPI_G6_misf_G6 → PAS_chr1-1_0459_misfolding  (cytoplasm)

4439. PAS_chr1-1_0459_degradation_misfolding_c
   PAS_chr1-1_0459_misfolding → PAS_chr1-1_0459_subunit  (cytoplasm)

4440. r_PAS_chr1-1_0459_subunit_degradation
   310 H2O + 310 ATP + PAS_chr1-1_0459_subunit → 310 H+ + 310 Phosphate + 7 L-Glutamine + 17 L-Glutamate + 310 ADP + 3 L-Methionine + 14 L-Serine + 19 L-Alanine + 14 L-Aspartate + 17 Glycine + 7 L-Asparagine + 11 L-Arginine + 2 L-Tryptophan + 17 L-Phenylalanine + 16 L-Lysine + 6 L-Tyrosine + 9 L-Threonine + L-Cysteine + 32 L-Leucine + 2 L-Histidine + 26 L-Valine + 9 L-Proline + 11 L-Isoleucine  (cytoplasm)

4441. PAS_chr1-1_0459_GPI_G6 Mature (PAS_chr1-1_0459_Mature)
   PAS_chr1-1_0459_GPI_G6 → PAS_chr1-1_0459_GPI_G6_mature  (Golgi)

4442. PAS_chr1-1_0459_GPI_G6_mature_GLER3_final demand (PAS_chr1-1_0459_GLER3_Final_demand)
   PAS_chr1-1_0459_mature → PAS_chr1-1_0459_folding  (endoplasmic reticulum)

4443. PAS_chr1-1_0475 folding into m (PAS_chr1-1_0475_folding_m)
   PAS_chr1-1_0475_peptide → PAS_chr1-1_0475_folding  (mitochondrion)

4444. PAS_chr1-1_0475 Misfolding (PAS_chr1-1_0475_misfold_m)
   PAS_chr1-1_0475_folding → PAS_chr1-1_0475_misfolding  (mitochondrion)

4445. PAS_chr1-1_0475 Misfolding (PAS_chr1-1_0475_degradation_misfolding_m)
   PAS_chr1-1_0475_misfolding → PAS_chr1-1_0475_subunit  (mitochondrion)

4446. PAS_chr1-1_0484 folding into m (PAS_chr1-1_0484_folding_m)
   PAS_chr1-1_0484_peptide → PAS_chr1-1_0484_folding  (mitochondrion)

4447. PAS_chr1-1_0484 Misfolding (PAS_chr1-1_0484_misfold_m)
   PAS_chr1-1_0484_folding → PAS_chr1-1_0484_misfolding  (mitochondrion)

4448. PAS_chr1-1_0484 Misfolding (PAS_chr1-1_0484_degradation_misfolding_m)
   PAS_chr1-1_0484_misfolding → PAS_chr1-1_0484_subunit  (mitochondrion)

4449. PAS_chr1-1_0498_degradation_misfolding_c
   PAS_chr1-1_0498_misfolding → PAS_chr1-1_0498_subunit  (cytoplasm)

4450. r_PAS_chr1-1_0498_subunit_degradation
   332 H2O + 332 ATP + PAS_chr1-1_0498_subunit → 332 H+ + 332 Phosphate + 9 L-Glutamine + 6 L-Glutamate + 332 ADP + 2 L-Methionine + 18 L-Serine + 18 L-Alanine + 10 L-Aspartate + 19 Glycine + 7 L-Asparagine + 10 L-Arginine + 8 L-Tryptophan + 19 L-Phenylalanine + 14 L-Lysine + 10 L-Tyrosine + 17 L-Threonine + 8 L-Cysteine + 30 L-Leucine + 5 L-Histidine + 16 L-Valine + 18 L-Proline + 13 L-Isoleucine  (cytoplasm)

4451. PAS chr1-1 0498 OG M1 GLOG Golgi O linked manosylation I sec KTR complex (PAS_chr1-1_0498_GLOG_Golgi_O_linked_manosylation_I_sec_KTR_complex)
   2 GDP-D-mannose + PAS_chr1-1_0498_OG_M1 → 2 GDP + PAS_chr1-1_0498_OG_M1_GOG_G1  (Golgi)

4452. PAS_chr1-1_0498_OG_M1_GOG_G1 Mature (PAS_chr1-1_0498_Mature)
   PAS_chr1-1_0498_OG_M1_GOG_G1 → PAS_chr1-1_0498_OG_M1_GOG_G1_mature  (Golgi)

4453. PAS_chr1-3_0024 folding into m (PAS_chr1-3_0024_folding_m)
   PAS_chr1-3_0024_peptide → PAS_chr1-3_0024_folding  (mitochondrion)

4454. PAS_chr1-3_0024 Misfolding (PAS_chr1-3_0024_misfold_m)
   PAS_chr1-3_0024_folding → PAS_chr1-3_0024_misfolding  (mitochondrion)

4455. PAS_chr1-3_0024 Misfolding (PAS_chr1-3_0024_degradation_misfolding_m)
   PAS_chr1-3_0024_misfolding → PAS_chr1-3_0024_subunit  (mitochondrion)

4456. PAS_chr1-3_0052 folding into m (PAS_chr1-3_0052_folding_m)
   PAS_chr1-3_0052_peptide → PAS_chr1-3_0052_folding  (mitochondrion)

4457. PAS_chr1-3_0052 Misfolding (PAS_chr1-3_0052_misfold_m)
   PAS_chr1-3_0052_folding → PAS_chr1-3_0052_misfolding  (mitochondrion)

4458. PAS_chr1-3_0052 Misfolding (PAS_chr1-3_0052_degradation_misfolding_m)
   PAS_chr1-3_0052_misfolding → PAS_chr1-3_0052_subunit  (mitochondrion)

4459. PAS_chr1-3_0066_degradation_misfolding_c
   PAS_chr1-3_0066_misfolding → PAS_chr1-3_0066_subunit  (cytoplasm)

4460. r_PAS_chr1-3_0066_subunit_degradation
   1110 H2O + 1110 ATP + PAS_chr1-3_0066_subunit → 1110 H+ + 1110 Phosphate + 37 L-Glutamine + 47 L-Glutamate + 1110 ADP + 23 L-Methionine + 70 L-Serine + 39 L-Alanine + 48 L-Aspartate + 50 Glycine + 48 L-Asparagine + 36 L-Arginine + 13 L-Tryptophan + 58 L-Phenylalanine + 36 L-Lysine + 34 L-Tyrosine + 49 L-Threonine + 7 L-Cysteine + 96 L-Leucine + 21 L-Histidine + 59 L-Valine + 21 L-Proline + 63 L-Isoleucine  (cytoplasm)

4461. PAS chr1-3 0066 M8 GLNG Golgi N linked glycosylation I sec Och1p complex (PAS_chr1-3_0066_GLNG_Golgi_N_linked_glycosylation_I_sec_Och1p_complex)
   2 GDP-D-mannose + PAS_chr1-3_0066_M8 → 2 GDP + PAS_chr1-3_0066_M8_GNG_G1  (Golgi)

4462. PAS chr1-3 0066 M8 GLNG Golgi N linked glycosylation II sec MPOLI complex (PAS_chr1-3_0066_GLNG_Golgi_N_linked_glycosylation_II_sec_MPOLI_complex)
   3.6 GDP-D-mannose + PAS_chr1-3_0066_M8_GNG_G1 → 3.6 GDP + PAS_chr1-3_0066_M8_GNG_G2  (Golgi)

4463. PAS chr1-3 0066 M8 GLNG Golgi N linked glycosylation III sec MPoLII complex (PAS_chr1-3_0066_GLNG_Golgi_N_linked_glycosylation_III_sec_MPoLII_complex)
   12 GDP-D-mannose + PAS_chr1-3_0066_M8_GNG_G2 → 12 GDP + PAS_chr1-3_0066_M8_GNG_G3  (Golgi)

4464. PAS chr1-3 0066 M8 GLNG Golgi N linked glycosylation II sec Mnn2pA complex (PAS_chr1-3_0066_GLNG_Golgi_N_linked_glycosylation_II_sec_Mnn2pA_complex)
   0.4 GDP-D-mannose + PAS_chr1-3_0066_M8_GNG_G3 → 0.4 GDP + PAS_chr1-3_0066_M8_GNG_G4  (Golgi)

4465. PAS_chr1-3_0066_M8_GNG_G4 Mature (PAS_chr1-3_0066_Mature)
   PAS_chr1-3_0066_M8_GNG_G4 → PAS_chr1-3_0066_M8_GNG_G4_mature  (Golgi)

4466. PAS chr1-3 0066 M8 GLNG Golgi N linked glycosylation II sec Mnn2pB complex (PAS_chr1-3_0066_GLNG_Golgi_N_linked_glycosylation_II_sec_Mnn2pB_complex)
   0.4 GDP-D-mannose + PAS_chr1-3_0066_M8_GNG_G3 → 0.4 GDP + PAS_chr1-3_0066_M8_GNG_G4  (Golgi)

4467. PAS chr1-3 0066 M8 GLNG Golgi N linked glycosylation II sec Mnn2pC complex (PAS_chr1-3_0066_GLNG_Golgi_N_linked_glycosylation_II_sec_Mnn2pC_complex)
   0.4 GDP-D-mannose + PAS_chr1-3_0066_M8_GNG_G3 → 0.4 GDP + PAS_chr1-3_0066_M8_GNG_G4  (Golgi)

4468. PAS_chr1-3_0070 folding into m (PAS_chr1-3_0070_folding_m)
   PAS_chr1-3_0070_peptide → PAS_chr1-3_0070_folding  (mitochondrion)

4469. PAS_chr1-3_0070 Misfolding (PAS_chr1-3_0070_misfold_m)
   PAS_chr1-3_0070_folding → PAS_chr1-3_0070_misfolding  (mitochondrion)

4470. PAS_chr1-3_0070 Misfolding (PAS_chr1-3_0070_degradation_misfolding_m)
   PAS_chr1-3_0070_misfolding → PAS_chr1-3_0070_subunit  (mitochondrion)

4471. PAS chr1-3 0081 ERAD misfold sec Kar2p complex (PAS_chr1-3_0081_misfold_ERAD_sec_Kar2p_complex)
   17 ATP + 17 H2O + PAS_chr1-3_0081 → 17 ADP + 17 Phosphate + 17 H+ + PAS_chr1-3_0081_misf  (endoplasmic reticulum)

4472. PAS_chr1-3_0081_ERAD2B
   PAS_chr1-3_0081_misf → PAS_chr1-3_0081_misf_G1  (endoplasmic reticulum)

4473. PAS_chr1-3_0081_ER no real function3 (PAS_chr1-3_0081_ERAD3B)
   PAS_chr1-3_0081_misf_G1 → PAS_chr1-3_0081_misf_G2  (endoplasmic reticulum)

4474. PAS_chr1-3_0081_ER no real function4 (PAS_chr1-3_0081_ERAD4B)
   PAS_chr1-3_0081_misf_G2 → PAS_chr1-3_0081_misf_G3  (endoplasmic reticulum)

4475. PAS chr1-3 0081 GPImisfoldII (PAS_chr1-3_0081_ERAD5B)
   PAS_chr1-3_0081_misf_G3 → PAS_chr1-3_0081_misf_G4  (endoplasmic reticulum)

4476. PAS chr1-3 0081 sec Ubc6p Ubc7p Hrd1p Hrd3p Der1p complex (PAS_chr1-3_0081_ERADM_sec_Ubc6p_Ubc7p_Hrd1p_Hrd3p_Der1p_complex)
   PAS_chr1-3_0081_misf_G4 → PAS_chr1-3_0081_misf_G5  (endoplasmic reticulum)

4477. PAS_chr1-3_0081_ERADM2_sec_Ubc6p_Ubc7p_Doa10p_complex
   PAS_chr1-3_0081_misf_G4 → PAS_chr1-3_0081_misf_G5  (endoplasmic reticulum)

4478. PAS_chr1-3_0081_cycle_accumulation
   PAS_chr1-3_0081_misf → PAS_chr1-3_0081_misf2  (endoplasmic reticulum)

4479. PAS chr1-3 0081 cycle accumulation sec acc kar2p complex (PAS_chr1-3_0081_cycle_accumulation_sec_acc_Kar2p_complex)
   170 ATP + 170 H2O + PAS_chr1-3_0081_misf2 → 170 ADP + 170 Phosphate + 170 H+ + PAS_chr1-3_0081_misfolding_acc  (endoplasmic reticulum)

4480. PAS chr1-3 0081 ERAD sec Dsk2p Rad23p Uba1p complex (PAS_chr1-3_0081_ERAD7C_sec_Dsk2p_Rad23p_Uba1p_complex)
   PAS_chr1-3_0081_misf_G6 → PAS_chr1-3_0081_misfolding  (cytoplasm)

4481. PAS_chr1-3_0081_degradation_misfolding_c
   PAS_chr1-3_0081_misfolding → PAS_chr1-3_0081_subunit  (cytoplasm)

4482. r_PAS_chr1-3_0081_subunit_degradation
   859 H2O + 859 ATP + PAS_chr1-3_0081_subunit → 859 H+ + 859 Phosphate + 21 L-Glutamine + 48 L-Glutamate + 859 ADP + 13 L-Methionine + 51 L-Serine + 50 L-Alanine + 22 L-Aspartate + 36 Glycine + 22 L-Asparagine + 35 L-Arginine + 3 L-Tryptophan + 29 L-Phenylalanine + 51 L-Lysine + 21 L-Tyrosine + 43 L-Threonine + 8 L-Cysteine + 71 L-Leucine + 11 L-Histidine + 47 L-Valine + 33 L-Proline + 47 L-Isoleucine  (cytoplasm)

4483. PAS_chr1-3_0081_COPII_TransM_ERGL1B_sec_Sec12p_Sar1p_Sec23p_Sec24p_Bet1p_Bos1p_complex Pre budding complex forming for soluble proteins (PAS_chr1-3_0081_COPII_TransM_ERGL1B_sec_Sec12p_Sar1p_Sec23p_Sec24p_Bet1p_Bos1p_complex)
   H2O + GTP + PAS_chr1-3_0081 → Phosphate + H+ + GDP + PAS_chr1-3_0081_COP_coated  (endoplasmic reticulum)

4484. PAS_chr1-3_0081_COPII_TransM_ERGL1B_sec_Sec12p_Sar1p_Shl23p_Lst1p_Bet1p_Bos1p_complex Pre budding complex forming for soluble proteins (PAS_chr1-3_0081_COPII_TransM_ERGL1B_sec_Sec12p_Sar1p_Shl23p_Lst1p_Bet1p_Bos1p_complex)
   H2O + GTP + PAS_chr1-3_0081 → Phosphate + H+ + GDP + PAS_chr1-3_0081_COP_coated  (endoplasmic reticulum)

4485. PAS_chr1-3_0081 Mature (PAS_chr1-3_0081_Mature)
   PAS_chr1-3_0081 → PAS_chr1-3_0081_mature  (Golgi)

4486. PAS_chr1-3_0083 folding into n (PAS_chr1-3_0083_folding_n)
   PAS_chr1-3_0083_peptide → PAS_chr1-3_0083_folding  (nucleus)

4487. DNA_no_1_fwd_complex_formation
   PAS_chr3_0765_folding [nucleus] + PAS_chr3_0703_folding [mitochondrion] + PAS_chr2-1_0868_folding [nucleus] + PAS_chr2-1_0163_folding [nucleus] + PAS_chr2-1_0100_folding [nucleus] + PAS_chr2-1_0697_folding [nucleus] + PAS_chr2-2_0349_folding [nucleus] + PAS_chr1-4_0703_folding [nucleus] + PAS_chr4_0229_folding [nucleus] + PAS_chr1-3_0083_folding [nucleus] → DNA_no_1_fwd_complex [cytoplasm]

4488. PAS_chr1-3_0083 Misfolding (PAS_chr1-3_0083_misfold_n)
   PAS_chr1-3_0083_folding → PAS_chr1-3_0083_misfolding  (nucleus)

4489. PAS_chr1-3_0083 Misfolding (PAS_chr1-3_0083_degradation_misfolding_n)
   PAS_chr1-3_0083_misfolding → PAS_chr1-3_0083_subunit  (nucleus)

4490. PAS_chr1-3_0094 folding into m (PAS_chr1-3_0094_folding_m)
   PAS_chr1-3_0094_peptide → PAS_chr1-3_0094_folding  (mitochondrion)

4491. PAS_chr1-3_0094 Misfolding (PAS_chr1-3_0094_misfold_m)
   PAS_chr1-3_0094_folding → PAS_chr1-3_0094_misfolding  (mitochondrion)

4492. PAS_chr1-3_0094 Misfolding (PAS_chr1-3_0094_degradation_misfolding_m)
   PAS_chr1-3_0094_misfolding → PAS_chr1-3_0094_subunit  (mitochondrion)

4493. PAS_chr1-3_0104 folding into m (PAS_chr1-3_0104_folding_m)
   PAS_chr1-3_0104_peptide → PAS_chr1-3_0104_folding  (mitochondrion)

4494. PAS_chr1-3_0104 Misfolding (PAS_chr1-3_0104_misfold_m)
   PAS_chr1-3_0104_folding → PAS_chr1-3_0104_misfolding  (mitochondrion)

4495. PAS_chr1-3_0104 Misfolding (PAS_chr1-3_0104_degradation_misfolding_m)
   PAS_chr1-3_0104_misfolding → PAS_chr1-3_0104_subunit  (mitochondrion)

4496. PAS chr1-3 0117 ERAD misfold sec Kar2p complex (PAS_chr1-3_0117_misfold_ERAD_sec_Kar2p_complex)
   2 ATP + 2 H2O + PAS_chr1-3_0117 → 2 ADP + 2 Phosphate + 2 H+ + PAS_chr1-3_0117_misf  (endoplasmic reticulum)

4497. PAS_chr1-3_0117_ERAD2B
   PAS_chr1-3_0117_misf → PAS_chr1-3_0117_misf_G1  (endoplasmic reticulum)

4498. PAS_chr1-3_0117_ER no real function3 (PAS_chr1-3_0117_ERAD3B)
   PAS_chr1-3_0117_misf_G1 → PAS_chr1-3_0117_misf_G2  (endoplasmic reticulum)

4499. PAS_chr1-3_0117_ER no real function4 (PAS_chr1-3_0117_ERAD4B)
   PAS_chr1-3_0117_misf_G2 → PAS_chr1-3_0117_misf_G3  (endoplasmic reticulum)

4500. PAS chr1-3 0117 GPImisfoldII (PAS_chr1-3_0117_ERAD5B)
   PAS_chr1-3_0117_misf_G3 → PAS_chr1-3_0117_misf_G4  (endoplasmic reticulum)

4501. PAS_chr1-3_0117_Survaliancecplx formation of misfoled protein_Yos9p_Hrd3p_Hrd1p_Usa1p_Der1p (PAS_chr1-3_0117_ERADL_sec_Ubc6p_Ubc7p_Yos9p_Hrd1p_Hrd3p_Der1p_Usa1p_complex)
   PAS_chr1-3_0117_misf_G4 → PAS_chr1-3_0117_misf_G5  (endoplasmic reticulum)

4502. PAS_chr1-3_0117_cycle_accumulation
   PAS_chr1-3_0117_misf → PAS_chr1-3_0117_misf2  (endoplasmic reticulum)

4503. PAS chr1-3 0117 cycle accumulation sec acc kar2p complex (PAS_chr1-3_0117_cycle_accumulation_sec_acc_Kar2p_complex)
   20 ATP + 20 H2O + PAS_chr1-3_0117_misf2 → 20 ADP + 20 Phosphate + 20 H+ + PAS_chr1-3_0117_misfolding_acc  (endoplasmic reticulum)

4504. PAS chr1-3 0117 ERAD sec Dsk2p Rad23p Uba1p complex (PAS_chr1-3_0117_ERAD7C_sec_Dsk2p_Rad23p_Uba1p_complex)
   PAS_chr1-3_0117_misf_G6 → PAS_chr1-3_0117_misfolding  (cytoplasm)

4505. PAS_chr1-3_0117_degradation_misfolding_c
   PAS_chr1-3_0117_misfolding → PAS_chr1-3_0117_subunit  (cytoplasm)

4506. r_PAS_chr1-3_0117_subunit_degradation
   75 H2O + 75 ATP + PAS_chr1-3_0117_subunit → 75 H+ + 75 Phosphate + L-Glutamate + 75 ADP + 3 L-Methionine + L-Serine + 6 L-Alanine + 5 L-Aspartate + 3 Glycine + 2 L-Asparagine + 5 L-Arginine + 3 L-Phenylalanine + 2 L-Lysine + 4 L-Tyrosine + 4 L-Threonine + 6 L-Leucine + 3 L-Histidine + 3 L-Valine + 7 L-Proline + L-Isoleucine  (cytoplasm)

4507. PAS_chr1-3_0117_COPII_TransM_ERGL1B_sec_Sec12p_Sar1p_Sec23p_Sec24p_Bet1p_Bos1p_complex Pre budding complex forming for soluble proteins (PAS_chr1-3_0117_COPII_TransM_ERGL1B_sec_Sec12p_Sar1p_Sec23p_Sec24p_Bet1p_Bos1p_complex)
   H2O + GTP + PAS_chr1-3_0117 → Phosphate + H+ + GDP + PAS_chr1-3_0117_COP_coated  (endoplasmic reticulum)

4508. PAS_chr1-3_0117_COPII_TransM_ERGL1B_sec_Sec12p_Sar1p_Shl23p_Lst1p_Bet1p_Bos1p_complex Pre budding complex forming for soluble proteins (PAS_chr1-3_0117_COPII_TransM_ERGL1B_sec_Sec12p_Sar1p_Shl23p_Lst1p_Bet1p_Bos1p_complex)
   H2O + GTP + PAS_chr1-3_0117 → Phosphate + H+ + GDP + PAS_chr1-3_0117_COP_coated  (endoplasmic reticulum)

4509. PAS_chr1-3_0117 Mature (PAS_chr1-3_0117_Mature)
   PAS_chr1-3_0117 → PAS_chr1-3_0117_mature  (Golgi)

4510. PAS_chr1-3_0138_degradation_misfolding_c
   PAS_chr1-3_0138_misfolding → PAS_chr1-3_0138_subunit  (cytoplasm)

4511. r_PAS_chr1-3_0138_subunit_degradation
   494 H2O + 494 ATP + PAS_chr1-3_0138_subunit → 494 H+ + 494 Phosphate + 16 L-Glutamine + 27 L-Glutamate + 494 ADP + 13 L-Methionine + 33 L-Serine + 13 L-Alanine + 32 L-Aspartate + 22 Glycine + 18 L-Asparagine + 17 L-Arginine + 6 L-Tryptophan + 26 L-Phenylalanine + 25 L-Lysine + 23 L-Tyrosine + 16 L-Threonine + 7 L-Cysteine + 28 L-Leucine + 8 L-Histidine + 18 L-Valine + 13 L-Proline + 20 L-Isoleucine  (cytoplasm)

4512. PAS chr1-3 0138 M8 GLNG Golgi N linked glycosylation I sec Och1p complex (PAS_chr1-3_0138_GLNG_Golgi_N_linked_glycosylation_I_sec_Och1p_complex)
   2 GDP-D-mannose + PAS_chr1-3_0138_M8 → 2 GDP + PAS_chr1-3_0138_M8_GNG_G1  (Golgi)

4513. PAS chr1-3 0138 M8 GLNG Golgi N linked glycosylation II sec MPOLI complex (PAS_chr1-3_0138_GLNG_Golgi_N_linked_glycosylation_II_sec_MPOLI_complex)
   3.6 GDP-D-mannose + PAS_chr1-3_0138_M8_GNG_G1 → 3.6 GDP + PAS_chr1-3_0138_M8_GNG_G2  (Golgi)

4514. PAS chr1-3 0138 M8 GLNG Golgi N linked glycosylation III sec MPoLII complex (PAS_chr1-3_0138_GLNG_Golgi_N_linked_glycosylation_III_sec_MPoLII_complex)
   12 GDP-D-mannose + PAS_chr1-3_0138_M8_GNG_G2 → 12 GDP + PAS_chr1-3_0138_M8_GNG_G3  (Golgi)

4515. PAS chr1-3 0138 M8 GLNG Golgi N linked glycosylation II sec Mnn2pA complex (PAS_chr1-3_0138_GLNG_Golgi_N_linked_glycosylation_II_sec_Mnn2pA_complex)
   0.4 GDP-D-mannose + PAS_chr1-3_0138_M8_GNG_G3 → 0.4 GDP + PAS_chr1-3_0138_M8_GNG_G4  (Golgi)

4516. PAS_chr1-3_0138_M8_GNG_G4 Mature (PAS_chr1-3_0138_Mature)
   PAS_chr1-3_0138_M8_GNG_G4 → PAS_chr1-3_0138_M8_GNG_G4_mature  (Golgi)

4517. PAS chr1-3 0138 M8 GLNG Golgi N linked glycosylation II sec Mnn2pB complex (PAS_chr1-3_0138_GLNG_Golgi_N_linked_glycosylation_II_sec_Mnn2pB_complex)
   0.4 GDP-D-mannose + PAS_chr1-3_0138_M8_GNG_G3 → 0.4 GDP + PAS_chr1-3_0138_M8_GNG_G4  (Golgi)

4518. PAS chr1-3 0138 M8 GLNG Golgi N linked glycosylation II sec Mnn2pC complex (PAS_chr1-3_0138_GLNG_Golgi_N_linked_glycosylation_II_sec_Mnn2pC_complex)
   0.4 GDP-D-mannose + PAS_chr1-3_0138_M8_GNG_G3 → 0.4 GDP + PAS_chr1-3_0138_M8_GNG_G4  (Golgi)

4519. PAS_chr1-3_0153_degradation_misfolding_c
   PAS_chr1-3_0153_misfolding → PAS_chr1-3_0153_subunit  (cytoplasm)

4520. r_PAS_chr1-3_0153_subunit_degradation
   633 H2O + 633 ATP + PAS_chr1-3_0153_subunit → 633 H+ + 633 Phosphate + 9 L-Glutamine + 16 L-Glutamate + 633 ADP + 13 L-Methionine + 41 L-Serine + 25 L-Alanine + 10 L-Aspartate + 47 Glycine + 22 L-Asparagine + 20 L-Arginine + 10 L-Tryptophan + 37 L-Phenylalanine + 12 L-Lysine + 22 L-Tyrosine + 29 L-Threonine + 10 L-Cysteine + 61 L-Leucine + 6 L-Histidine + 32 L-Valine + 18 L-Proline + 48 L-Isoleucine  (cytoplasm)

4521. PAS chr1-3 0153 M8 GLNG Golgi N linked glycosylation I sec Och1p complex (PAS_chr1-3_0153_GLNG_Golgi_N_linked_glycosylation_I_sec_Och1p_complex)
   2 GDP-D-mannose + PAS_chr1-3_0153_M8 → 2 GDP + PAS_chr1-3_0153_M8_GNG_G1  (Golgi)

4522. PAS chr1-3 0153 M8 GLNG Golgi N linked glycosylation II sec MPOLI complex (PAS_chr1-3_0153_GLNG_Golgi_N_linked_glycosylation_II_sec_MPOLI_complex)
   3.6 GDP-D-mannose + PAS_chr1-3_0153_M8_GNG_G1 → 3.6 GDP + PAS_chr1-3_0153_M8_GNG_G2  (Golgi)

4523. PAS chr1-3 0153 M8 GLNG Golgi N linked glycosylation III sec MPoLII complex (PAS_chr1-3_0153_GLNG_Golgi_N_linked_glycosylation_III_sec_MPoLII_complex)
   12 GDP-D-mannose + PAS_chr1-3_0153_M8_GNG_G2 → 12 GDP + PAS_chr1-3_0153_M8_GNG_G3  (Golgi)

4524. PAS chr1-3 0153 M8 GLNG Golgi N linked glycosylation II sec Mnn2pA complex (PAS_chr1-3_0153_GLNG_Golgi_N_linked_glycosylation_II_sec_Mnn2pA_complex)
   0.4 GDP-D-mannose + PAS_chr1-3_0153_M8_GNG_G3 → 0.4 GDP + PAS_chr1-3_0153_M8_GNG_G4  (Golgi)

4525. PAS_chr1-3_0153_M8_GNG_G4 Mature (PAS_chr1-3_0153_Mature)
   PAS_chr1-3_0153_M8_GNG_G4 → PAS_chr1-3_0153_M8_GNG_G4_mature  (Golgi)

4526. PAS chr1-3 0153 M8 GLNG Golgi N linked glycosylation II sec Mnn2pB complex (PAS_chr1-3_0153_GLNG_Golgi_N_linked_glycosylation_II_sec_Mnn2pB_complex)
   0.4 GDP-D-mannose + PAS_chr1-3_0153_M8_GNG_G3 → 0.4 GDP + PAS_chr1-3_0153_M8_GNG_G4  (Golgi)

4527. PAS chr1-3 0153 M8 GLNG Golgi N linked glycosylation II sec Mnn2pC complex (PAS_chr1-3_0153_GLNG_Golgi_N_linked_glycosylation_II_sec_Mnn2pC_complex)
   0.4 GDP-D-mannose + PAS_chr1-3_0153_M8_GNG_G3 → 0.4 GDP + PAS_chr1-3_0153_M8_GNG_G4  (Golgi)

4528. PAS_chr1-3_0156_degradation_misfolding_c
   PAS_chr1-3_0156_misfolding → PAS_chr1-3_0156_subunit  (cytoplasm)

4529. r_PAS_chr1-3_0156_subunit_degradation
   347 H2O + 347 ATP + PAS_chr1-3_0156_subunit → 347 H+ + 347 Phosphate + 9 L-Glutamine + 17 L-Glutamate + 347 ADP + 5 L-Methionine + 20 L-Serine + 16 L-Alanine + 17 L-Aspartate + 14 Glycine + 8 L-Asparagine + 6 L-Arginine + 2 L-Tryptophan + 13 L-Phenylalanine + 25 L-Lysine + 8 L-Tyrosine + 27 L-Threonine + L-Cysteine + 31 L-Leucine + 2 L-Histidine + 20 L-Valine + 13 L-Proline + 14 L-Isoleucine  (cytoplasm)

4530. PAS chr1-3 0156 OG M1 M8 GLNG Golgi N linked glycosylation I sec Och1p complex (PAS_chr1-3_0156_GLNG_Golgi_N_linked_glycosylation_I_sec_Och1p_complex)
   GDP-D-mannose + PAS_chr1-3_0156_OG_M1_M8 → GDP + PAS_chr1-3_0156_OG_M1_M8_GNG_G1  (Golgi)

4531. PAS chr1-3 0156 OG M1 M8 GLNG Golgi N linked glycosylation II sec MPOLI complex (PAS_chr1-3_0156_GLNG_Golgi_N_linked_glycosylation_II_sec_MPOLI_complex)
   1.8 GDP-D-mannose + PAS_chr1-3_0156_OG_M1_M8_GNG_G1 → 1.8 GDP + PAS_chr1-3_0156_OG_M1_M8_GNG_G2  (Golgi)